Organism: Saccharomyces cerevisiae
Category: Metabolic

## Description
The biosynthesis of cardiolipin (CL) begins in the endoplasmic reticulum. Glycerone phosphate interacts with an NADPH resulting in the release of NADP and glycerol 3-phosphate. Glycerol 3-phosphate reacts with glycerol-3-phosphate O-acyltransferase resulting in the release of 1-acyl-sn-glycerol 3-phosphate (lysophosphatidic acid or LysoPA). The resulting compound reacts with an acyl-CoA via lysophosphatidate acyltransferase, resulting in the release of a phosphatidic acid (PA or 1,2-diacyl-sn-glycerol 3-phosphate). Phosphatidic acid is transported to the mitochondrial outer membrane. Once in, it gets transported into the mitochondrial inner membrane. The phosphatidic acid reacts with cytidine triphosphate through a phosphatidate cytidyltransferase resulting in the release of a CDP-diacylglycerol (CDP-DG). The resulting compound reacts with a glycerol 3-phosphate through a CDP-diacylglycerol-glycerol-3-phosphate 3-phosphatidyltransferase resulting in the release of cytidine monophosphate and phosphatidylglycerophosphate (PGP). PGP reacts with phosphatidylglycerophosphatase GEP4 resulting in the release of phosphatidylglycerol (PG). PG reacts with a CDP-DG through a cardiolipin synthase resulting in the release of CL and cytidine monophosphate. Cardiolipin remodelling begins with the removal of an acyl chain to form 1-monolysocardiolipin (1-MLCL) via the lipase Cld1p. This is followed by the enzyme Taz1p transferring an acyl chain from a phospholipid (e.g. phosphatidylcholine) to reform cardiolipin.

## Reactions
1. Hydrogen Ion + Glycerone phosphate + NADPH => NADP + Glycerol 3-phosphate
2. (2E)-Hexadecenoyl-CoA + Glycerol 3-phosphate => Coenzyme A + 1-palmitoylglycerol 3-phosphate; catalysed by Glycerol-3-phosphate O-acyltransferase (GPT2, SCT1)
3. Palmityl-CoA + 1-palmitoylglycerol 3-phosphate => Coenzyme A + PA(14:0/14:0); catalysed by oleoyl-CoA: lysophosphatidate acyltransferase (LOA1, ALE1, TGL4, SLC1, TGL5)
4. Transport: PA(14:0/14:0) [Mitochondrial Outer Membrane] => PA(14:0/14:0) [Inner Membrane]; transporter: Ups1/Mdm35p heterodimer (UPS1, MDM35)
5. Transport: PA(14:0/14:0) [Endoplasmic Reticulum] => PA(14:0/14:0) [Mitochondrial Outer Membrane]; transporter: ERMES COMPLEX (MMM1, MDM12, MDM10, MDM34)
6. PA(14:0/14:0) + Cytidine triphosphate + Hydrogen Ion => CDP-DG(14:0/14:0) + Pyrophosphate; catalysed by Phosphatidate cytidylyltransferase (CDS1, TAM41); EC 2.7.7.41
7. CDP-DG(14:0/14:0) + Glycerol 3-phosphate => Cytidine monophosphate + Hydrogen Ion + PGP(14:0/14:0); catalysed by CDP-diacylglycerol--glycerol-3-phosphate 3-phosphatidyltransferase (PGS1); EC 2.7.8.5
8. Water + PGP(14:0/14:0) => PG(14:0/14:0) + Phosphate; catalysed by Phosphatidylglycerophosphatase GEP4, mitochondrial (GEP4); EC 3.1.3.27
9. CDP-DG(18:1(9Z)/22:1(9Z)) + PG(14:0/14:0) => Cytidine monophosphate + Hydrogen Ion + CL(14:0/14:0/18:1(9Z)/22:1(9Z)); catalysed by Cardiolipin synthase (CMP-forming) (CRD1); EC 2.7.8.41
10. CL(14:0/14:0/18:1(9Z)/22:1(9Z)) => CL(14:0/14:0/18:1(9Z)/22:1(9Z)) (the change is not specified)
11. CL(14:0/14:0/18:1(9Z)/22:1(9Z)) => 1-MLCL(0:0/14:0/14:0/18:1(9Z)); catalysed by lipase Cldp1 (CENPK1137D_3078)
12. 1-MLCL(0:0/14:0/14:0/18:1(9Z)) => 2-MLCL(14:0/14:0/18:1(9Z)/0:0)
13. 2-MLCL(14:0/14:0/18:1(9Z)/0:0) => 2-MLCL(14:0/14:0/18:1(9Z)/0:0) (the change is not specified)
14. 2-MLCL(14:0/14:0/18:1(9Z)/0:0) => CL(14:0/14:0/18:1(9Z)/22:1(9Z)); catalysed by transacylase Taz1p (CENPK1137D_1833)

## Proteins
Glycerol-3-phosphate O-acyltransferase 2 (GPT2, P36148); Glycerol-3-phosphate O-acyltransferase 1 (SCT1, P32784); acyl-CoA:lyso-phospholipid acyltransferase (ALE1, Q08548); Probable 1-acyl-sn-glycerol-3-phosphate acyltransferase (SLC1, P33333); Lipase 4 (TGL4, P36165); Lysophosphatidic acid:oleoyl-CoA acyltransferase 1 (LOA1, Q06508); Lipase 5 (TGL5, Q12043); CDP-diacylglycerol--glycerol-3-phosphate 3-phosphatidyltransferase (PGS1, P25578); Phosphatidate cytidylyltransferase, mitochondrial (TAM41, P53230); Phosphatidylglycerophosphatase GEP4, mitochondrial (GEP4, P38812); Protein UPS1, mitochondrial (UPS1, Q05776); Mitochondrial distribution and morphology protein 34 (MDM34, P53083); Phosphatidate cytidylyltransferase (CDS1, P38221); Mitochondrial distribution and morphology protein 35 (MDM35, O60200); Maintenance of mitochondrial morphology protein 1 (MMM1, P41800); Mitochondrial distribution and morphology protein 10 (MDM10, P18409); Mitochondrial distribution and morphology protein 12 (MDM12, Q92328); Cardiolipin synthase (CMP-forming) (CRD1, Q07560); lipase Cldp1 (CENPK1137D_3078, N1P9W4); transacylase Taz1p (CENPK1137D_1833, N1NWI7)

## Metabolites
(2E)-Hexadecenoyl-CoA; 1-MLCL(0:0/14:0/14:0/18:1(9Z)); 1-palmitoylglycerol 3-phosphate; 2-MLCL(14:0/14:0/18:1(9Z)/0:0); CDP-DG(14:0/14:0); CDP-DG(18:1(9Z)/22:1(9Z)); CL(14:0/14:0/18:1(9Z)/22:1(9Z)); Coenzyme A; Cytidine monophosphate; Cytidine triphosphate; Glycerol 3-phosphate; Glycerone phosphate; Hydrogen Ion; NADP; NADPH; PA(14:0/14:0); PG(14:0/14:0); PGP(14:0/14:0); Palmityl-CoA; Phosphate; Pyrophosphate; Water

Pathway: Cardiolipin Biosynthesis CL(14:0/14:0/18:1(9Z)/22:1(9Z)) (SMP0007383, PW008241)